One subsystem of EMBL GEMs Ruminococcus callidus ATCC 27760, a genome-scale metabolic model of Ruminococcus callidus ATCC 27760: 19 reactions and 1 gene.
The model file names no subsystems; reactions are grouped by the subsystem or pathway that their identifiers have in BiGG, VMH, KEGG or MetaCyc, so a group may be only a fragment of its pathway.

reaction | equation | compartment | EC | gene rule | PMID
3-deoxy -D-manno-octulosonic -acid 8-phosphate synthase | D-Arabinose 5-phosphate + H2O + Phosphoenolpyruvate -> 3-Deoxy-D-manno-octulosonate 8-phosphate + Phosphate | cytosol | 2.5.1.55 | - | -
3-deoxy-manno-octulosonate-8-phosphatase | H2O + 3-Deoxy-D-manno-octulosonate 8-phosphate -> 3-Deoxy-D-manno-2-octulosonate + Phosphate | cytosol | 3.1.3.45 | - | -
Galactosyltransferase LPS O antigen biosynthesis | Undecaprenyl phosphate + UDPgalactose -> UMP + Undecaprenyl-diphosphate-galactose | cytosol | - | - | -
Rhamnosyl transferase LPS O antigen biosynthesis | DTDP-L-rhamnose + Undecaprenyl-diphosphate-galactose -> DTDP + H+ + Undecaprenyl-diphosphate-galactose-rhamnose | cytosol | - | - | -
Mannosyl transferase LPS O antigen biosynthesis | GDP-D-mannose + Undecaprenyl-diphosphate-galactose-rhamnose -> GDP + H+ + Undecaprenyl-diphosphate-galactose-rhamnose-mannose | cytosol | - | - | -
Abequosyl transferase LPS O antigen biosynthesis | Undecaprenyl-diphosphate-galactose-rhamnose-mannose + CDP-abequose -> CDP + H+ + Undecaprenyl diphosphate galactose-rhamnose-mannose-abequose | cytosol | - | - | -
UDP-N-acetylglucosamine acyltransferase | (R)-3-Hydroxytetradecanoyl-[acyl-carrier protein] + UDP-N-acetyl-D-glucosamine <-> Acyl carrier protein + UDP-3-O-(3-hydroxytetradecanoyl)-N-acetylglucosamine | cytosol | 2.3.1.129 | - | -
UDP-3-O-acetylglucosamine deacetylase | H2O + UDP-3-O-(3-hydroxytetradecanoyl)-N-acetylglucosamine -> Acetate + UDP-3-O-(3-hydroxytetradecanoyl)-D-glucosamine | cytosol | 3.5.1.108 | - | -
UDP-3-O-(3-hydroxymyristoyl)glucosamine acyltransferase | (R)-3-Hydroxytetradecanoyl-[acyl-carrier protein] + UDP-3-O-(3-hydroxytetradecanoyl)-D-glucosamine -> Acyl carrier protein + H+ + UDP-2,3-bis(3-hydroxytetradecanoyl)glucosamine | cytosol | 2.3.1.191 | - | -
Lipid A disaccaride synthase | 2,3-Bis(3-hydroxytetradecanoyl)-beta-D-glucosaminyl 1-phosphate + UDP-2,3-bis(3-hydroxytetradecanoyl)glucosamine -> H+ + Lipid A Disaccharide + UDP | cytosol | 2.4.1.182 | - | -
Tetraacyldisaccharide 4'kinase | ATP + Lipid A Disaccharide -> ADP + H+ + 2,3,2'3'-Tetrakis(beta-hydroxymyristoyl)-D-glucosaminyl-1,6-beta-D-glucosamine 1,4'-bisphosphate | cytosol | 2.7.1.130 | - | -
3-deoxy-D-manno-octulosonic acid transferase | CMP-3-deoxy-D-manno-octulosonate + 2,3,2'3'-Tetrakis(beta-hydroxymyristoyl)-D-glucosaminyl-1,6-beta-D-glucosamine 1,4'-bisphosphate -> CMP + H+ + KDO-lipid IV(A) | cytosol | 2.4.99.12 | - | -
3-deoxy-D-manno-octulosonic acid transferase | CMP-3-deoxy-D-manno-octulosonate + KDO-lipid IV(A) -> CMP + H+ + KDO(2)-lipid IV(A) | cytosol | 2.4.99.13 | - | -
Endotoxin Synthesis (lauroyl transferase) | Dodecanoyl-ACP (n-C12:0ACP) + KDO(2)-lipid IV(A) -> Acyl carrier protein + KDO(2)-lipid IV(A) with laurate | cytosol | 2.3.1.241 | - | -
Endotoxin Synthesis (myristoyl transferase) | KDO(2)-lipid IV(A) with laurate + Myristoyl-ACP (n-C14:0ACP) -> Acyl carrier protein + KDO(2)-lipid (A) | cytosol | 2.3.1.243 | - | -
Lipid A transport via ABC system (periplasm) | ATP [cytosol] + H2O [cytosol] + KDO(2)-lipid (A) [cytosol] -> ADP [cytosol] + H+ [cytosol] + Phosphate [cytosol] + KDO(2)-lipid (A) [periplasm] | several | - | WP_084194427.1 | -
Phosphoethanolamine transferase (c-C16:1) | KDO(2)-lipid (A) + Phosphatidylethanolamine (dihexadec-9enoyl, n-C16:1) -> 1,2-Diacyl-sn-glycerol (dihexadec-9-enoyl, n-C16:1) + Phosphoethanolamine KDO(2)-lipid (A) | periplasm | - | - | -
Phosphoethanolamine lipid A transport via vector (periplasm to extracellular) | Phosphoethanolamine KDO(2)-lipid (A) [periplasm] -> Phosphoethanolamine KDO(2)-lipid (A) [extracellular space] | several | - | - | -
UDP-sugar hydrolase | H2O + UDP-2,3-bis(3-hydroxytetradecanoyl)glucosamine -> 2 H+ + 2,3-Bis(3-hydroxytetradecanoyl)-beta-D-glucosaminyl 1-phosphate + UMP | cytosol | 3.6.1.54 | - | -

Subsystem: Lipopolysaccharide Biosynthesis / Recycling